One subsystem of GCF_000024405.1 (allons42/eBiota), a genome-scale metabolic model of an organism or community that the file does not name: 9 reactions and 9 genes.
The model file names no subsystems; reactions are grouped by the subsystem or pathway that their identifiers have in BiGG, VMH, KEGG or MetaCyc, so a group may be only a fragment of its pathway.

reaction | equation | compartment | EC | gene rule | PMID
Citrate synthase | Acetyl-CoA + H2O + Oxaloacetate => Citrate + CoA + H+ | cytosol | 2.3.3.3 | WP_012861603.1 | -
Aconitase | Citrate <=> Isocitrate | cytosol | 4.2.1.3 | WP_012861601.1 | -
Aconitase (half-reaction B, Isocitrate hydro-lyase) | Cis-Aconitate + H2O <=> Isocitrate | cytosol | 4.2.1.3 | WP_012861601.1 | -
Isocitrate dehydrogenase (NADP) | Isocitrate + NADP+ <=> 2-Oxoglutarate + CO2 + NADPH | cytosol | 1.1.1.42 | - | -
2-Oxogluterate dehydrogenase | 2-Oxoglutarate + CoA + NAD+ => CO2 + NADH + Succinyl-CoA | cytosol | 2.3.1.61 | WP_012859515.1 or WP_012863185.1 | -
Ferredoxin oxidoreductase | 2-Oxoglutarate + CoA + Ferredoxin (oxidized form 4:2) => CO2 + H+ + Succinyl-CoA + Ferredoxin (reduced form 4:2) | cytosol | - | WP_012863054.1 and WP_012863055.1 | -
Aconitase (half-reaction A, Citrate hydro-lyase) | Citrate <=> Cis-Aconitate + H2O | cytosol | 4.2.1.3 | WP_012861601.1 | -
Fumarate reductase | Fumarate + Menaquinol 8 => Menaquinone 8 + Succinate | cytosol | - | WP_012862939.1 | -
Fumarase | Fumarate + H2O <=> L-Malate | cytosol | 4.2.1.2 | WP_012861404.1 and WP_012861405.1 | -

Genes: WP_012861601.1, WP_012859515.1, WP_012863185.1, WP_012861603.1, WP_012862939.1, WP_012861404.1, WP_012861405.1, WP_012863054.1, WP_012863055.1

Subsystem: Citric Acid Cycle